Reactions with no subsystem in an organism or community that the file does not name (part 5 of 6)
Subsystem of Variovorax (asaldivar93/cobra), a genome-scale metabolic model of an organism or community that the file does not name. It holds 1256 reactions and 2827 genes.

- R-3-hydroxylignoceroyl-ACPs <-> a trans-tetracos-2-enoyl-[acp] + H2O in the cytosol. _RXN1G_517_Vaax, encoded by G185E-6762.
- Behenoyl-ACPs + Malonyl-CoA + PROTON cy <-> 3-oxo-lignoceroyl-ACPs + CO2 + CoA in the cytosol. _RXN1G_499_Vaax, encoded by G185E-6762.
- a trans-docos-2-enoyl-[acp] + NADH + PROTON cy <-> Behenoyl-ACPs + NAD+ in the cytosol. _RXN1G_488_Vaax, encoded by G185E-6762.
- Nicotinate D-ribonucleotide + ATP + PROTON cy <-> Deamino-NAD+ + Diphosphate in the cytosol. _NICONUCADENYLYLTRAN_RXN_Vaax, encoded by YGR010W or YLR328W or HS10701 or HS08173 or HS08953 or G6350.
- Ammonia + ATP + Deamino-NAD+ -> PROTON cy + AMP + Diphosphate + NAD+ in the cytosol. _NAD_SYNTH_NH3_RXN_Vaax, encoded by EG10663.
- 2 PROTON cy + 5-Phospho-alpha-D-ribose 1-diphosphate + Quinolinate -> CO2 + Nicotinate D-ribonucleotide + Diphosphate in the cytosol. _QUINOPRIBOTRANS_RXN_Vaax, encoded by YFR047C or G-9689 or G-9690 or AT2G01350 or HS02508 or EG11546.
- PROTON cy + H2O + 2,5-Diamino-6-(ribosylamino)-4-(3H)-pyrimidinone 5'-phosphate <-> 5-Amino-6-(5'-phosphoribosylamino)uracil + Ammonia in the cytosol. _RIBOFLAVINSYNDEAM_RXN_Vaax, encoded by AT4G20960 or G-58287 or EG11321.
- 5-Amino-6-(5'-phosphoribosylamino)uracil + NADPH + PROTON cy <-> 5-Amino-6-(5'-phosphoribitylamino)uracil + NADP+ in the cytosol. _RIBOFLAVINSYNREDUC_RXN_Vaax, encoded by G-15493 or G-58287 or EG11321.
- 5-Amino-6-(5'-phosphoribitylamino)uracil + H2O -> 4-(1-D-Ribitylamino)-5-aminouracil + Phosphate in the cytosol. _RIBOPHOSPHAT_RXN_Vaax, encoded by BSU04040 or G6442 or EG11202.
- (2S)-3,4-dihydro-2H-pyrrole-2-carboxylate + NADH + 2 PROTON cy -> L-Proline + NAD+ in the cytosol. _PYRROLINECARBREDUCT_RXN_Vaax, encoded by G-319 or G-80522 or HS06848 or YER023W or EG10769.
- TRNA(Pro) + L-Proline + ATP <-> L-Prolyl-tRNA(Pro) + Diphosphate + AMP in the cytosol. _PROLINE__TRNA_LIGASE_RXN_Vaax, encoded by EG10770.
- L-Proline -> (2R)-pyrrolidine-2-carboxylic acid in the cytosol. _PROLINE_RACEMASE_RXN_Vaax, encoded by G-9587.
- (2R)-pyrrolidine-2-carboxylic acid + a PrdC protein with thiol/selenol residues <-> 5-Aminopentanoate + a PrdC protein with a selenide-sulfide bridge in the cytosol. _12141_RXN_Vaax, encoded by G-88 or G-320.
- 0.000475423 L-Alanine + 0.000225199 L-Arginine + 0.000236767 L-Asparagine + 0.000279267 1-deoxy-1-(N6-lysino)-D-fructose + 4.5895e-05 L-Cysteine + 0.000416293 L-Glutamate + 0.000178292 L-Glutamine + 9.11846e-05 L-Histidine + 0.000469657 Glycine + 0.00024788 L-Isoleucine + 0.000364381 L-Leucine + 0.000263043 L-Lysine + 0.000183731 L-Phenylalanine + 0.000206267 L-Proline + 0.000221448 L-Serine + 0.000253423 L-Threonine + 7.34606e-05 L-Tryptophan + 0.000130224 L-Tyrosine + 0.000350543 L-Valine -> Amino_Acids in the cytosol. _BM_Amino_Acids_Vaax, no gene assigned.
- L-Glutamate 5-semialdehyde <-> PROTON cy + H2O + (2S)-3,4-dihydro-2H-pyrrole-2-carboxylate in the cytosol. _SPONTPRO_RXN_Vaax, no gene assigned.
- (2R,4S)-2,4-diaminopentanoate + H2O + NAD+ <-> (2R)-2-amino-4-oxopentanoate + Ammonia + NADH + PROTON cy in the cytosol. _24_DIAMINOPENTANOATE_DEHYDROGENASE_RXN_Vaax, encoded by G-11571.
- CoA + (2R)-2-amino-4-oxopentanoate -> Acetyl-CoA + D-Alanine in the cytosol. _AKPTHIOL_RXN_Vaax, encoded by G-11572 or G-11573.
- Acetyl-CoA + a [carboxyl-carrier protein dimer]-N6-carboxybiotinyl-L-lysine <-> Malonyl-CoA + a [biotin carboxyl-carrier-protein dimer]-N6-biotinyl-L-lysine in the cytosol. _RXN0_5055_Vaax, encoded by HS05598 or HS01211 or G185E-7559 or G185E-6463 or G-10369 or G-10368 or G-10367 or G-15073 or G-15074 or G-10474 or G-10475 or G-10476 or AT2G38040 or ATCG00500 or EG10217 or EG11647.
- a [biotin carboxyl-carrier-protein dimer]-N6-biotinyl-L-lysine + Bicarbonate + ATP -> Phosphate + a [carboxyl-carrier protein dimer]-N6-carboxybiotinyl-L-lysine + ADP + PROTON cy in the cytosol. _BIOTIN_CARBOXYL_RXN_Vaax, encoded by HS05598 or HS01211 or G-10369 or G-10368 or G-10367 or G-15076 or G-10474 or G-10475 or G-10476 or AT5G35360 or EG10276.
- 2 [corrinoid adenosyltranferase]-cob(II)inamide + FADH2 <-> 2 [corrinoid adenosyltranferase]-cob(I)inamide + FAD + 2 PROTON cy in the cytosol. _RXN_19338_Vaax, encoded by G-10061 or G-11346.
- 2 ATP + 2 [corrinoid adenosyltranferase]-cob(I)inamide -> 2 5'-deoxy-5'-adenosylcobinamide + 2 a + 2 Inorganic triphosphate in the cytosol. _RXN_19343_Vaax, encoded by G-10061 or G-11346.
- 5'-deoxy-5'-adenosylcobinamide + H2O -> (2R)-(-)-2-hydroxypropylamine + Adenosyl-cobyric acid in the cytosol. _R346_RXN_Vaax, encoded by G-11339 or G-11342.
- (2R)-(-)-2-hydroxypropylamine + Adenosyl-cobyric acid + ATP -> PROTON cy + ADP + Phosphate + 5'-deoxy-5'-adenosylcobinamide in the cytosol. _63110_RXN_Vaax, no gene assigned.
- PROTON cy + Prephenate -> 2-oxo-3-phenylpropanoate + H2O + CO2 in the cytosol. _PREPHENATEDEHYDRAT_RXN_Vaax, encoded by G-287 or G-14927 or EG10707.
- Acetyl-CoA + Malonyl-[acyl-carrier protein] + PROTON cy <-> an acetoacetyl-[acp] + CoA + CO2 in the cytosol. _231180_RXN_Vaax, encoded by G-8322 or G185E-6762 or G-15300 or EG10277.
- an acetoacetyl-[acp] + NADPH + PROTON cy <-> (R)-3-Hydroxybutanoyl-[acyl-carrier protein] + NADP+ in the cytosol. _RXN_9514_Vaax, encoded by AT1G24360 or G185E-6762 or HS03575 or HS07256 or EG11318.
- (R)-3-Hydroxybutanoyl-[acyl-carrier protein] <-> H2O + trans-but-2-enoyl-[acp] in the cytosol. _4_2_1_58_RXN_Vaax, encoded by G185E-6762 or G66-33210 or EG11284.
- trans-but-2-enoyl-[acp] + NADH + PROTON cy <-> Butyryl-ACP (n-C4:0ACP) + NAD+ in the cytosol. _RXN_9657_Vaax, encoded by G-10792 or G185E-6762 or G-15301 or G-15302 or EG11528.
- L-Idonate + NAD+ <-> 5-Dehydro-D-gluconate + NADH + PROTON cy in the cytosol. _111264_RXN_Vaax, encoded by G7893.
- 5-Dehydro-D-gluconate + NADH + PROTON cy <-> D-Gluconate + NAD+ in the cytosol. _GLUCONATE_5_DEHYDROGENASE_RXN_Vaax, encoded by G7892.
- ATP + D-Gluconate -> PROTON cy + 6-Phospho-D-gluconate + ADP in the cytosol. _GLUCONOKIN_RXN_Vaax, encoded by HS14230 or EG12629 or EG12152.
- 6-Phospho-D-gluconate -> 2-Dehydro-3-deoxy-D-gluconate 6-phosphate + H2O in the cytosol. _PGLUCONDEHYDRAT_RXN_Vaax, encoded by EG10257.
- 6-Phospho-D-gluconate + NADP+ -> D-Ribulose 5-phosphate + CO2 + NADPH in the cytosol. _RXN_9952_Vaax, encoded by G-5301 or HS06949 or EG10411.
- PROTON cy + (S)-2-Acetolactate -> R Acetoin + CO2 in the cytosol. _ACETOLACTATE_DECARBOXYLASE_RXN_Vaax, encoded by G-6681 or G-6682 or G-15409.
- PROTON cy + 1-deoxy-1-(N6-lysino)-D-fructose -> Beta-Alanine + CO2 in the cytosol. _ASPDECARBOX_RXN_Vaax, encoded by G-9457 or EG11747.
- (S)-S-adenosyl-L-methionine + PROTON cy -> CO2 + S-Adenosylmethioninamine in the cytosol. _SAMDECARB_RXN_Vaax, encoded by G-8991 or HS04667 or YOL052C or EG10962.
- Putrescine + S-Adenosylmethioninamine <-> PROTON cy + Spermidine + 5-Methylthioadenosine in the cytosol. _SPERMIDINESYN_RXN_Vaax, encoded by G-275 or HS04027 or YPR069C or EG10963.
- 1,5-Diaminopentane + S-Adenosylmethioninamine <-> PROTON cy + N-3-aminopropyl-1,5-diaminopentane + 5-Methylthioadenosine in the cytosol. _RXN0_5217_Vaax, encoded by EG10963.
- PROTON cy + Ornithine -> CO2 + Putrescine in the cytosol. _ORNDECARBOX_RXN_Vaax, encoded by G-19 or HS03935 or G-11436 or G-11437 or G-11438 or YKL184W or EG10964 or EG10961.
- Putrescine + L-Glutamate + ATP <-> PROTON cy + N(5)-(4-aminobutyl)-L-glutamine + ADP + Phosphate in the cytosol. _RXN0_3901_Vaax, encoded by G6644.
- N(5)-(4-aminobutyl)-L-glutamine + H2O + O2 -> Gamma-glutamyl-gamma-butyraldehyde + Hydrogen peroxide + Ammonia in the cytosol. _RXN0_3921_Vaax, encoded by EG11822.
- Gamma-glutamyl-gamma-butyraldehyde + NAD+ + H2O -> Gamma-glutamyl-gamma aminobutyric acid + NADH + 2 PROTON cy in the cytosol. _RXN0_3922_Vaax, encoded by EG10036.
- Gamma-glutamyl-gamma aminobutyric acid + H2O -> L-Glutamate + 4-Aminobutanoate in the cytosol. _RXN0_3942_Vaax, encoded by G6645.
- GDP-4-dehydro-6-deoxy-D-mannose + L-Glutamate -> 2-GDP-(2S,3S,6R)-3-hydroxy-5-amino-6-methyl-3,6-dihydro-2H-pyran + 2-Oxoglutarate + H2O + PROTON cy in the cytosol. _RXN_8954_Vaax, encoded by G-10352.
- Putrescine + 2-Oxoglutarate -> 4-Aminobutanal + L-Glutamate in the cytosol. _PUTTRANSAM_RXN_Vaax, encoded by G7596.
- 4-Aminobutanal + NAD+ + H2O -> 4-Aminobutanoate + NADH + 2 PROTON cy in the cytosol. _AMINOBUTDEHYDROG_RXN_Vaax, encoded by G-5 or AT3G48170 or HS06992 or EG10036 or G6755.
- 2 PROTON cy + N-Carbamoylputrescine + H2O -> Putrescine + CO2 + Ammonia in the cytosol. _N_CARBAMOYLPUTRESCINE_AMIDASE_RXN_Vaax, encoded by G-1261 or G-37 or G-15133.
- PROTON cy + L-Arginine -> CO2 + Agmatine in the cytosol. _ARGDECARBOX_RXN_Vaax, encoded by G-273 or G-7 or G-11428 or G-11429 or G-11430 or G-11431 or G-11432 or G-14582 or G-15131 or HS06971 or EG11501 or EG10959.
- H2O + Agmatine -> Ammonia + N-Carbamoylputrescine in the cytosol. _AGMATINE_DEIMINASE_RXN_Vaax, encoded by G-1821 or G-29 or G-15132.
- H2O + Agmatine -> Urea + Putrescine in the cytosol. _AGMATIN_RXN_Vaax, encoded by G-274 or HS04051 or EG10960.
- D-Ribose 5-phosphate + ATP <-> PROTON cy + 5-Phospho-alpha-D-ribose 1-diphosphate + AMP in the cytosol. _PRPPSYN_RXN_Vaax, encoded by G-157 or HS07410 or HS02317 or HS11931 or EG10774.
- 1-{4-[(6S,6aR,7R)-3-amino-6,7-dimethyl-1-oxo-1,2,5,6,6a,7-hexahydro-8H-imidazo[1,5-f]pteridin-10-ium-8-yl]phenyl}-1-deoxy-5-O-(5-O-{[(1S)-1,3-dicarboxypropoxy](hydroxy)phosphoryl}-alpha-D-ribofuranosyl)-D-ribitol + H2O <-> PROTON cy + 5-Formyl-5,6,7,8-tetrahydromethanopterin in the cytosol. _35427_RXN_Vaax, encoded by G-353 or G-3061.
- 5-Formyl-5,6,7,8-tetrahydromethanopterin + H2O -> PROTON cy + Formate + 5,6,7,8-tetrahydromethanopterin in the cytosol. _RXN_2884_Vaax, encoded by G-3103 or G-3102 or G-3101 or G-3104.
- L-Aspartate 4-semialdehyde + NADH + PROTON cy <-> L-Homoserine + NAD+ in the cytosol. _HOMOSERDEHYDROG_RXN_Vaax, encoded by EG10590 or EG10998.
- L-Homoserine + Acetyl-CoA <-> O Acetyl L homoserine + CoA in the cytosol. _HOMOSERINE_O_ACETYLTRANSFERASE_RXN_Vaax, encoded by YNL277W or G-7084 or G-7144 or G-15490.
- O Acetyl L homoserine + Hydrogen sulfide -> PROTON cy + L-Homocysteine + Acetate in the cytosol. _ACETYLHOMOSER_CYS_RXN_Vaax, encoded by YLR303W or G-7085 or G18NG-10215.
- Benzoate + NADH + PROTON cy + O2 -> Cis-1,2-Dihydroxycyclohexa-3,5-diene-1-carboxylate + NAD+ in the cytosol. _BENZOATE_12_DIOXYGENASE_RXN_Vaax, encoded by G-2083 or G-2081 or G-2082 or G-10986 or G-10984 or G-10985.
- Cis-1,2-Dihydroxycyclohexa-3,5-diene-1-carboxylate + NAD+ -> Catechol + CO2 + NADH in the cytosol. _13125_RXN_Vaax, encoded by G-2084 or G-10983.
- Catechol + O2 -> 2 PROTON cy + Cis,cis-Muconate in the cytosol. _CATECHOL_12_DIOXYGENASE_RXN_Vaax, encoded by G-2485 or G-11012 or G-11205.
- Benzyl alcohol + NAD+ <-> PROTON cy + Benzaldehyde + NADH in the cytosol. _BENZYL_ALC_DEHYDROGENASE_RXN_Vaax, encoded by G-2063.
- Benzaldehyde + H2O + NAD+ -> Benzoate + NADH + 2 PROTON cy in the cytosol. _BENZALDEHYDE_DEHYDROGENASE_NAD__RXN_Vaax, encoded by G-2065 or G-1841 or G-11841 or AT1G04580.
- O2 + 2 PROTON cy + 2 Reduced ferredoxin + Toluene -> Benzyl alcohol + 2 Oxidized ferredoxin + H2O in the cytosol. _TOLUENE_SIDE_CHAIN_MONOOXYGENASE_RXN_Vaax, encoded by G-2062 or G-1842.
- 4-Hydroxy-benzyl alcohol + 2 Azurinox <-> 4-Hydroxybenzaldehyde + 2 PROTON cy + 2 Azurinred in the cytosol. _RXN_16205_Vaax, encoded by G-44167 or G-44168.
- 4-Hydroxybenzaldehyde + NADP+ + H2O -> 4-Hydroxybenzoate + NADPH + 2 PROTON cy in the cytosol. _HYDROXYBENZALDEHYDE_OXIDATION_NADP_RXN_Vaax, encoded by G-1725 or G-44179.
- All-trans-Heptaprenyl diphosphate + 4-Hydroxybenzoate -> 3-[(2E,6E,10E,14E,18E,22E)-3,7,11,15,19,23,27-heptamethyloctacosa-2,6,10,14,18,22,26-heptaen-1-yl]-4-hydroxybenzoic acid + Diphosphate in the cytosol. _RXN_9222_Vaax, no gene assigned.
- (2E,6E,10E,14E,18E,22E,26E,30E)-3,7,11,15,19,23,27,31,35-nonamethylhexatriaconta-2,6,10,14,18,22,26,30,34-nonaen-1-yl trihydrogen diphosphate + 4-Hydroxybenzoate -> 3-nonaprenyl-4-hydroxybenzoic acid + Diphosphate in the cytosol. _25139_RXN_Vaax, encoded by G-10583 or AT4G23660 or G-14898.
- All trans Decaprenyl diphosphate + 4-Hydroxybenzoate -> 3-Decaprenyl-4-hydroxybenzoate + Diphosphate in the cytosol. _RXN_9230_Vaax, encoded by HS10617 or G-55025 or HS04454.
- 4-Hydroxybenzoate + O2 + NADPH + PROTON cy -> 3,4-Dihydroxybenzoate + H2O + NADP+ in the cytosol. _4_HYDROXYBENZOATE_3_MONOOXYGENASE_RXN_Vaax, encoded by G-8966 or G-8990 or G-11258 or G-58114 or G-58121.
- O2 + 3,4-Dihydroxybenzoate -> 2 PROTON cy + Cis,cis-Butadiene-1,2,4-tricarboxylate in the cytosol. _PROTOCATECHUATE_34_DIOXYGENASE_RXN_Vaax, encoded by G-2286 or G-2285 or G-10854 or G-10853.
- P-Cresol + 2 Azurinox + H2O <-> 4-Hydroxy-benzyl alcohol + 2 PROTON cy + 2 Azurinred in the cytosol. _RXN_16204_Vaax, encoded by G-44167 or G-44168.
- Toluene + O2 + NADH + PROTON cy -> P-Cresol + H2O + NAD+ in the cytosol. _TOLUENE_4_MONOOXYGENASE_RXN_Vaax, encoded by G-1761 or G-1762 or G-1764 or G-1767 or G-1766 or G-1765 or G-8708 or G-8707 or G-8706 or G-8703 or G-8704 or G-8705.
- PROTON cy + P-Cresol + NADH + O2 -> 4-Methylcatechol + NAD+ + H2O in the cytosol. _M_CRESOL_METHYLCATECHOL_RXN_Vaax, encoded by G-8708 or G-8707 or G-8706 or G-8703 or G-8704 or G-8705.
- 4-Methylcatechol + O2 -> (2Z,4Z)-3-methylhexa-2,4-dienedioic acid + 2 PROTON cy in the cytosol. _RXN_10080_Vaax, encoded by G-11012.
- 2 PROTON cy + Allantoate + H2O -> (2S)-(carbamoylamino)glycine + Ammonia + CO2 in the cytosol. _ALLANTOATE_DEIMINASE_RXN_Vaax, encoded by AT4G20070 or G6285.
- (2S)-(carbamoylamino)glycine + H2O -> (-)-Ureidoglycolate + Ammonia in the cytosol. _URUR_RXN_Vaax, encoded by AT4G17050 or G6284.
- 2 PROTON cy + H2O + (-)-Ureidoglycolate -> 2 Ammonia + CO2 + Glyoxylate in the cytosol. _UREIDOGLYCOLATE_HYDROLASE_RXN_Vaax, encoded by AT5G43600.
- 2 PROTON cy + Salicylate + O2 + NADH -> Catechol + CO2 + H2O + NAD+ in the cytosol. _SALICYLATE_1_MONOOXYGENASE_RXN_Vaax, encoded by G-9821 or G-10948 or G-11011.
- Catechol + O2 -> 2-Hydroxymuconate semialdehyde + PROTON cy in the cytosol. _CATECHOL_23_DIOXYGENASE_RXN_Vaax, encoded by G-2481.
- 2-Hydroxymuconate semialdehyde + H2O + NAD+ -> 2-Hydroxymuconate + NADH + 2 PROTON cy in the cytosol. _RXN_8527_Vaax, encoded by G-2482 or G-11543.
- PROTON cy + H2O + Cytidine -> Uridine + Ammonia in the cytosol. _CYTIDEAM2_RXN_Vaax, encoded by AT2G19570 or HS08334 or YLR245C or BSU25300 or EG10137.
- Uridine + H2O -> D-Ribose + Uracil in the cytosol. _URIDINE_NUCLEOSIDASE_RXN_Vaax, encoded by AT2G36310 or YDR400W or EG11082 or EG12030 or G6358.
- ATP + D-Ribose <-> D-Ribose 5-phosphate + ADP + PROTON cy in the cytosol. _RIBOKIN_RXN_Vaax, encoded by AT1G17160 or EG10818.
- D-Ribose 5-phosphate + ATP <-> ADP + 1,5-di-O-phosphonato-alpha-D-ribofuranose + PROTON cy in the cytosol. _PHOSPHORIBOKINASE_RXN_Vaax, no gene assigned.
- PROTON cy + 2-GDP-(2S,3S,6R)-3-hydroxy-5-amino-6-methyl-3,6-dihydro-2H-pyran <-> 2-GDP-(2S,3S,6R)-3-hydroxy-5-imino-6-methyloxane in the cytosol. _RXN_15217_Vaax, no gene assigned.
- 2-GDP-(2S,3S,6R)-3-hydroxy-5-imino-6-methyloxane + H2O <-> ACAXSHCRYZSKNE-FFJBUIDMSA-L + Ammonia in the cytosol. _RXN_15218_Vaax, no gene assigned.
- ACAXSHCRYZSKNE-FFJBUIDMSA-L + NADH + PROTON cy <-> GDP-beta-L-colitose + NAD+ in the cytosol. _RXN_8955_Vaax, encoded by G-10353.
- GDP-4-dehydro-beta-L-fucose + NADPH + PROTON cy <-> GDP-beta-L-fucose + NADP+ in the cytosol. _FCLREDUCT_RXN_Vaax, encoded by AT1G73250 or EG11788.
- (2S,3S,4R,5R,6R)-5-acetamido-6-({[({[(2R,3S,4R,5R)-5-(2,4-dioxo-3,4-dihydropyrimidin-1(2H)-yl)-3,4-dihydroxytetrahydrofuran-2-yl]methoxy}phosphinato)oxy]phosphinato}oxy)-3,4-dihydroxytetrahydro-2H-pyran-2-carboxylate + NAD+ <-> FQYJGWJSECSVLP-AZKAKUJRSA-K + NADH + PROTON cy in the cytosol. _RXN_13585_Vaax, encoded by G-15293.
- FQYJGWJSECSVLP-AZKAKUJRSA-K + L-Glutamate -> (2S,3S,4R,5R,6R)-5-(acetylamino)-4-ammonio-6-({[({[(2R,3S,4R,5R)-5-(2,4-dioxo-3,4-dihydropyrimidin-1(2H)-yl)-3,4-dihydroxytetrahydrofuran-2-yl]methoxy}phosphinato)oxy]phosphinato}oxy)-3-hydroxytetrahydro-2H-pyran-2-carboxylate + 2-Oxoglutarate in the cytosol. _RXN_13596_Vaax, encoded by G-15294.
- PROTON cy + Isochorismate + 2-Oxoglutarate -> 2-succinyl-5-enolpyruvoyl-6-hydroxy-3-cyclohexene-1-carboxylate + CO2 in the cytosol. _2_5_1_64_RXN_Vaax, encoded by G-10533 or G-10571 or G-10604 or AT1G68890 or EG10579.
- 2-succinyl-5-enolpyruvoyl-6-hydroxy-3-cyclohexene-1-carboxylate -> (1R,6R)-2-(3-carboxypropanoyl)-6-hydroxycyclohexa-2,4-diene-1-carboxylic acid + Pyruvate in the cytosol. _RXN_9310_Vaax, encoded by AT1G68890 or EG12438.
- (1R,6R)-2-(3-carboxypropanoyl)-6-hydroxycyclohexa-2,4-diene-1-carboxylic acid -> O-Succinylbenzoate + H2O in the cytosol. _O_SUCCINYLBENZOATE_COA_SYN_RXN_Vaax, encoded by G-10526 or AT1G68890 or EG11532.
- O-Succinylbenzoate + CoA + ATP <-> 2-Succinylbenzoyl-CoA + AMP + Diphosphate in the cytosol. _O_SUCCINYLBENZOATE_COA_LIG_RXN_Vaax, encoded by G-10537 or G-10572 or G-10605 or EG12437.
- PROTON cy + 2-Succinylbenzoyl-CoA -> 1,4-Dihydroxy-2-naphthoyl-CoA + H2O in the cytosol. _NAPHTHOATE_SYN_RXN_Vaax, encoded by G185E-4681 or G-10538 or G-10603 or EG11368.
- 1,4-Dihydroxy-2-naphthoyl-CoA + H2O -> PROTON cy + 1,4-Dihydroxy-2-naphthoate + CoA in the cytosol. _RXN_9311_Vaax, encoded by G-11799 or AT1G48320 or AT5G48950 or AT1G68890 or G6912.
- All-trans-Octaprenyl diphosphate + 1,4-Dihydroxy-2-naphthoate + PROTON cy -> 2-Demethylmenaquinol 8 + Diphosphate + CO2 in the cytosol. _DMK_RXN_Vaax, encoded by EG11880.
- (2S,3S,4R,5R,6R)-5-(acetylamino)-4-ammonio-6-({[({[(2R,3S,4R,5R)-5-(2,4-dioxo-3,4-dihydropyrimidin-1(2H)-yl)-3,4-dihydroxytetrahydrofuran-2-yl]methoxy}phosphinato)oxy]phosphinato}oxy)-3-hydroxytetrahydro-2H-pyran-2-carboxylate + Acetyl-CoA <-> GZLIMKLKXDFTJR-LTMKHLKMSA-N + CoA + PROTON cy in the cytosol. _RXN_13589_Vaax, encoded by G-15295.
- GZLIMKLKXDFTJR-LTMKHLKMSA-N <-> GZLIMKLKXDFTJR-ZVWGYSLJSA-N in the cytosol. _51323_RXN_Vaax, encoded by G-15296.
- UDP-2-acetamido-2,6-dideoxy-alpha-D-xylo-hex-4-ulose + NADH + PROTON cy <-> CPD-15648 + NAD+ in the cytosol. _RXN_14769_Vaax, encoded by G-17661.
- UDP-2-acetamido-2,6-dideoxy-alpha-D-xylo-hex-4-ulose + NADH + PROTON cy <-> CPD-15647 + NAD+ in the cytosol. _RXN_14767_Vaax, encoded by G-17660 or G-27203.
- UDP-2-acetamido-2,6-dideoxy-beta-L-lyxo-hex-4-ulose + NADH + PROTON cy <-> CPD-15645 + NAD+ in the cytosol. _RXN_14763_Vaax, encoded by G-17663.
- CPD-15645 <-> CPD-15646 in the cytosol. _RXN_14764_Vaax, encoded by G-17662.
- UDP-2-acetamido-2,6-dideoxy-beta-L-lyxo-hex-4-ulose + NADH + PROTON cy <-> INJACODUUNZJCO-GOGQOHCTSA-L + NAD+ in the cytosol. _RXN_14760_Vaax, encoded by G-17656.
- INJACODUUNZJCO-GOGQOHCTSA-L <-> INJACODUUNZJCO-NAGKVERXSA-L in the cytosol. _RXN_14761_Vaax, encoded by G-17657.
- 1-O-phosphono-alpha-D-glucopyranose + UTP + PROTON cy <-> UDPglucose + Diphosphate in the cytosol. _GLUC1PURIDYLTRANS_RXN_Vaax, encoded by G-146 or AT3G03250 or BSU35670 or G-8664 or HS10006 or MGI:2183447 or AT5G52560 or YKL035W or G-12068 or AT2G35020 or G-43855 or G-44003 or G-44701 or EG11319.
- HSCJRCZFDFQWRP-ABVWGUQPSA-L <-> UDPglucose in the cytosol. _UDPGLUCEPIM_RXN_Vaax, encoded by G-4662 or AT1G12780 or BSU38860 or HS04117 or G-43852 or G-43853 or G185E-7913 or EG10362.
- UDPglucose + Alpha-D-Galactose 1-phosphate <-> HSCJRCZFDFQWRP-ABVWGUQPSA-L + 1-O-phosphono-alpha-D-glucopyranose in the cytosol. _GALACTURIDYLYLTRANS_RXN_Vaax, encoded by G-12067 or HS06274 or EG10366.
- H2O + 1-O-phosphono-alpha-D-glucopyranose -> Phosphate + D-Glucose in the cytosol. _GLUCOSE_1_PHOSPHAT_RXN_Vaax, encoded by EG10033 or EG11850.
- D-Glucose + ATP -> D-Glucose 6-phosphate + ADP + PROTON cy in the cytosol. _GLUCOKIN_RXN_Vaax, encoded by G-4481 or G-4581 or HS02935 or YCL040W or G-14845 or G-4621 or HS08136 or HS08399 or HS08548 or G-9868 or AT2G19860 or AT4G29130 or EG12957.
- L-Lysine + PROTON cy -> 1,5-Diaminopentane + CO2 in the cytosol. _LYSDECARBOX_RXN_Vaax, encoded by G-9554 or SCO2782 or G-11637 or G-11647 or G6094 or EG10131.
- Mma + 2 Oxidized-Amicyanins + H2O <-> Ammonia + Formaldehyde + 2 PROTON cy + 2 Reduced amicyanin in the cytosol. _RXN_2841_Vaax, encoded by G-2962 or G-2961 or G-2966 or G-2965 or G-2968 or G-2967 or G-2970 or G-2969.
- Formaldehyde + 5,6,7,8-tetrahydromethanopterin -> 1-{4-[(6S,6aR,7R)-3-amino-6,7-dimethyl-1-oxo-1,2,5,6,6a,7-hexahydroimidazo[1,5-f]pteridin-8(9H)-yl]phenyl}-1-deoxy-5-O-(5-O-{[(1S)-1,3-dicarboxypropoxy](hydroxy)phosphoryl}-alpha-D-ribofuranosyl)-D-ribitol + H2O in the cytosol. _RXN_2882_Vaax, encoded by G-3041.
- 1-{4-[(6S,6aR,7R)-3-amino-6,7-dimethyl-1-oxo-1,2,5,6,6a,7-hexahydroimidazo[1,5-f]pteridin-8(9H)-yl]phenyl}-1-deoxy-5-O-(5-O-{[(1S)-1,3-dicarboxypropoxy](hydroxy)phosphoryl}-alpha-D-ribofuranosyl)-D-ribitol + NAD+ <-> 1-{4-[(6S,6aR,7R)-3-amino-6,7-dimethyl-1-oxo-1,2,5,6,6a,7-hexahydro-8H-imidazo[1,5-f]pteridin-10-ium-8-yl]phenyl}-1-deoxy-5-O-(5-O-{[(1S)-1,3-dicarboxypropoxy](hydroxy)phosphoryl}-alpha-D-ribofuranosyl)-D-ribitol + NADH in the cytosol. _RXN_2883_Vaax, encoded by G-3001 or G-3082 or G-3105.
- Formaldehyde + NAD+ + H2O -> Formate + NADH + 2 PROTON cy in the cytosol. _FORMALDEHYDE_DEHYDROGENASE_RXN_Vaax, encoded by G-3161 or G18NG-12413.
- Adenosine 5'-phosphosulfate + ATP <-> PROTON cy + 3'-Phosphoadenylyl sulfate + ADP in the cytosol. _ADENYLYLSULFKIN_RXN_Vaax, encoded by YKL001C or AT2G14750 or AT4G39940 or HS07544 or HS06566 or EG10185.
- PROTON cy + Sulfate + ATP -> Adenosine 5'-phosphosulfate + Diphosphate in the cytosol. _SULFATE_ADENYLYLTRANS_RXN_Vaax, encoded by YJR010W or AT3G22890 or AT4G14680 or AT5G43780 or AT1G19920 or G-9568 or G-9596 or G-12367 or G-12420 or G-12421 or HS07544 or HS06566 or G-18001 or G-18002 or EG10194 or EG10186.
- ATP + 1-deoxy-1-(N6-lysino)-D-fructose + Ammonia <-> Diphosphate + AMP + L-Asparagine + PROTON cy in the cytosol. _ASNSYNA_RXN_Vaax, encoded by EG10092 or EG10091.
- TRNA(Asn) + L-Asparagine + ATP <-> L-Asparaginyl-tRNA(Asn) + Diphosphate + AMP in the cytosol. _ASPARAGINE__TRNA_LIGASE_RXN_Vaax, encoded by G-10743 or EG10094.
- UDPglucose + 2 NAD+ + H2O <-> 2 NADH + 3 PROTON cy + UDP-D-glucuronate in the cytosol. _UGD_RXN_Vaax, encoded by G-8608 or MGI:1306785 or G-17652 or G-44002 or BSU35580 or G7091.
- Acetol + NADH + PROTON cy <-> (S)-Propane-1,2-diol + NAD+ in the cytosol. _RXN_8632_Vaax, encoded by HS01502 or EG11904.
- (S)-Propane-1,2-diol -> Propanal + H2O in the cytosol. _PROPANEDIOL_DEHYDRATASE_RXN_Vaax, encoded by G-80415 or STM2040 or STM2041 or STM2042.
- Propanal + CoA + NAD+ -> Propanoyl-CoA + NADH + PROTON cy in the cytosol. _RXN_12736_Vaax, encoded by G-14733 or G-14749 or G185E-7812 or STM2051.
- PROTON cy + Methylglyoxal + NADPH <-> Acetol + NADP+ in the cytosol. _RXN0_4281_Vaax, encoded by HS01502 or AT1G54870 or AT3G04000 or AT2G24190 or AT2G37770 or AT2G37760 or EG11648 or G7564 or G7558 or G7565 or G6967.
- PROTON cy + Toluene + O2 + NADH -> 1-hydroxy-2-methylbenzene + H2O + NAD+ in the cytosol. _TOLUENE_2_MONOOXYGENASE_RXN_Vaax, encoded by G-8607 or G-8606 or G-8601 or G-8602 or G-8603.
- PROTON cy + 1-hydroxy-2-methylbenzene + NADH + O2 -> 3-Methylcatechol + NAD+ + H2O in the cytosol. _O_CRESOL_METHYLCATECHOL_RXN_Vaax, encoded by G-8607 or G-8606 or G-8601 or G-8602 or G-8603.
- 3-Methylcatechol + O2 -> 2-hydroxy-6-oxo-2,4-heptadienoic acid + PROTON cy in the cytosol. _CATECHOL_2_3_DIOXYGENASE_RXN_Vaax, encoded by G-8622 or G-8728 or G-8829.
- 2-hydroxy-6-oxo-2,4-heptadienoic acid + H2O -> (2Z)-2-hydroxypenta-2,4-dienoic acid + PROTON cy + Acetate in the cytosol. _2_OH_6_OXOHEPTA_2_4_DIENOATE_HYDR_RXN_Vaax, encoded by G-8870.
- D-Xylulose + ATP <-> PROTON cy + D-Xylulose 5-phosphate + ADP in the cytosol. _XYLULOKIN_RXN_Vaax, encoded by G-9444 or G-9446 or G-9448 or G-10036 or G-10081 or EG11075.
- PROTON cy + H2O + Deoxyadenosine -> Ammonia + Deoxyinosine in the cytosol. _ADDALT_RXN_Vaax, encoded by HS02191 or EG10030.
- ATP + Pyridoxamine <-> PROTON cy + ADP + Pyridoxamine 5'-phosphate in the cytosol. _PYRAMKIN_RXN_Vaax, encoded by G3O-10 or HS08466 or G7259.
- PROTON cy + 3-Carboxy-4-methyl-2-oxopentanoate -> 4-Methyl-2-oxopentanoate + CO2 in the cytosol. _RXN_7800_Vaax, encoded by YCL018W or AT5G14200 or G-9234 or G-10405 or G-16018 or G6986 or EG11577.
- 3-Methyl-2-oxobutanoate + Acetyl-CoA + H2O <-> PROTON cy + 3-Carboxy-3-hydroxy-4-methylpentanoate + CoA in the cytosol. _2_ISOPROPYLMALATESYN_RXN_Vaax, encoded by EG11226.
- 3-Carboxy-3-hydroxy-4-methylpentanoate <-> 2-Isopropylmaleate + H2O in the cytosol. _3_ISOPROPYLMALISOM_RXN_Vaax, encoded by G-9233 or G-9232 or G-10404 or G-10403 or G-14983.
- 2-Isopropylmaleate + H2O <-> 3-Carboxy-2-hydroxy-4-methylpentanoate in the cytosol. _RXN_8991_Vaax, encoded by G-9233 or G-9232 or G-10404 or G-10403.
- 3-Carboxy-2-hydroxy-4-methylpentanoate + NAD+ <-> 3-Carboxy-4-methyl-2-oxopentanoate + NADH + PROTON cy in the cytosol. _3_ISOPROPYLMALDEHYDROG_RXN_Vaax, encoded by YCL018W or AT5G14200 or G-9234 or G-10405 or G-16018 or G6986 or EG11577.
- Phosphatidylserine + PROTON cy <-> L-1-PHOSPHATIDYL-ETHANOLAMINE + CO2 in the cytosol. _PHOSPHASERDECARB_RXN_Vaax, encoded by HS01985 or AT5G57190 or AT4G25970 or AT4G16700 or EG10775.
- CDP-diacylglycerol(2-) + L-Serine <-> CMP + Phosphatidylserine + PROTON cy in the cytosol. _PHOSPHASERSYN_RXN_Vaax, encoded by G-9858 or G-11081 or EG10781.
- PROTON cy + 3spyr -> 2-sulfoacetaldehyde + CO2 in the cytosol. _R231_RXN_Vaax, encoded by G-1626 or G-1625 or G-12226 or G-12227 or G-12233.
- L-Threonine O-3-phosphate + PROTON cy -> D-1-Aminopropan-2-ol O-phosphate + CO2 in the cytosol. _41181_RXN_Vaax, encoded by G-9854 or G-500 or G-80556.
- L-Threonine + ATP <-> L-Threonine O-3-phosphate + ADP + PROTON cy in the cytosol. _RXN_8626_Vaax, encoded by G-80557 or G-80556 or G-10070.
- 3 NADPH + 5 PROTON cy + Sulfite <-> Hydrogen sulfide + 3 NADP+ + 3 H2O in the cytosol. _SULFITE_REDUCT_RXN_Vaax, encoded by YJR137C or YFR030W or EG10190 or EG10191.
- O-Acetyl-L-serine + Hydrogen sulfide -> L-Cysteine + Acetate + PROTON cy in the cytosol. _ACSERLY_RXN_Vaax, encoded by AT4G14880 or AT2G43750 or AT3G59760 or G-16008 or G-58359 or EG10193 or EG10192.
- TRNA(Cys) + L-Cysteine + ATP <-> L-Cysteinyl-tRNA(Cys) + Diphosphate + AMP in the cytosol. _CYSTEINE__TRNA_LIGASE_RXN_Vaax, encoded by EG10196.
- L-Glutamate + L-Cysteine + ATP <-> Gamma-L-Glutamyl-L-cysteine + ADP + Phosphate + PROTON cy in the cytosol. _GLUTCYSLIG_RXN_Vaax, encoded by G-7664 or G-7663 or HS00434 or HS00071 or AT4G23100 or G-14594 or G-15982 or G-63034 or EG10418.
- Glycine + Gamma-L-Glutamyl-L-cysteine + ATP <-> Reduced glutathione + ADP + Phosphate + PROTON cy in the cytosol. _GLUTATHIONE_SYN_RXN_Vaax, encoded by HS02174 or G-7662 or AT5G27380 or G-63035 or EG10419.
- Methylglyoxal + Reduced glutathione -> (R)-S-Lactoylglutathione in the cytosol. _GLYOXI_RXN_Vaax, encoded by YML004C or G-9881 or G6891.
- (R)-S-Lactoylglutathione + H2O -> PROTON cy + Reduced glutathione + D-Lactate in the cytosol. _GLYOXII_RXN_Vaax, encoded by YDR272W or EG12026 or G6475 or G6099.
- NAD+ + ATP <-> PROTON cy + NADP+ + ADP in the cytosol. _NAD_KIN_RXN_Vaax, encoded by AT3G21070 or AT1G21640 or G3O-31684 or G3O-30162 or G3O-34081 or HS00233 or EG12192.
- PROTON cy + NMN + ATP <-> NAD+ + Diphosphate in the cytosol. _2771_RXN_Vaax, encoded by G-6301 or G-6302 or G-9458 or YLR328W or YGR010W or HS10701 or HS08173 or HS08953 or EG11335.
- PROTON cy + 5-Hydroxy-2-oxo-4-ureido-2,5-dihydro-1H-imidazole-5-carboxylate -> (S)(+)-Allantoin + CO2 in the cytosol. _RXN_6201_Vaax, encoded by AT5G58220 or G-12586.
- (S)(+)-Allantoin + H2O -> PROTON cy + Allantoate in the cytosol. _ALLANTOINASE_RXN_Vaax, encoded by YIR027C or G-9069 or AT4G04955 or G6281.
- (1S)-1,4-anhydro-1-(4-hydroxyphenyl)-5-O-phosphonato-D-ribitol + 1-deoxy-1-(N6-lysino)-D-fructose + ATP <-> 4-(beta-D-ribofuranosyl)-N-succinylaminobenzene 5'-phosphate + ADP + Phosphate + 2 PROTON cy in the cytosol. _RXN_15741_Vaax, encoded by G-34505.
- 2-amino-6-[1-hydroxyethyl]-7-methyl-7,8-dihydropterin + ATP <-> CPD-16954 + AMP + PROTON cy in the cytosol. _RXN_15733_Vaax, encoded by G-15929.
- 4-Hydroxybenzoate + 5-Phospho-alpha-D-ribose 1-diphosphate + PROTON cy <-> (1S)-1,4-anhydro-1-(4-hydroxyphenyl)-5-O-phosphonato-D-ribitol + CO2 + Diphosphate in the cytosol. _RXN_8124_Vaax, encoded by G-11117.
- L-2-Amino-3-oxobutanoate + PROTON cy -> Aminoacetone + CO2 in the cytosol. _THREOSPON_RXN_Vaax, no gene assigned.
- Aminoacetone + H2O + O2 -> Methylglyoxal + Ammonia + Hydrogen peroxide in the cytosol. _AMACETOXID_RXN_Vaax, encoded by EG13139.
- L-Threonine + NAD+ <-> L-2-Amino-3-oxobutanoate + NADH + PROTON cy in the cytosol. _THREODEHYD_RXN_Vaax, encoded by EG12293 or EG10993.
- ATP + 5'-deoxyribose <-> ADP + 5-Deoxy-alpha-D-ribose-1-phosphate + PROTON cy in the cytosol. _RXN_21317_Vaax, encoded by G-80671.
- 5-Deoxy-alpha-D-ribose-1-phosphate <-> 5-deoxyribulose 1-phosphate in the cytosol. _RXN_21315_Vaax, encoded by G-80670 or G-15512.
- NADP+ + Flavodoxin (reduced) - obsolete <-> Flavodoxin (oxidized) - obsolete + NADPH + PROTON cy in the cytosol. _FLAVONADPREDUCT_RXN_Vaax, encoded by SYNPCC7942_0978 or EG10628.
- D-Sorbitol 6-phosphate + NAD+ <-> Beta-D-Fructose 6-phosphate + NADH + PROTON cy in the cytosol. _SORBDEG_PWY_Vaax, encoded by G-134 or G-9972 or EG10971.
- Beta-D-Fructose 6-phosphate <-> D-mannopyranose 6-phosphate in the cytosol. _MANNPISOM_RXN_Vaax, encoded by G-10181 or G-10182 or G-58750 or EG10566.
- D-mannopyranose 6-phosphate <-> 1-O-phosphono-alpha-D-mannopyranose in the cytosol. _PHOSMANMUT_RXN_Vaax, encoded by G-151 or G-10180 or AT2G45790 or G-43921 or EG10162.
- UDPglucose + Beta-D-Fructose 6-phosphate -> 6-O-Phosphonosucrose + UDP + PROTON cy in the cytosol. _SUCROSE_PHOSPHATE_SYNTHASE_RXN_Vaax, encoded by G-17675 or G-17674 or G-17673.
- NAD+ + FADH2 <-> FAD + NADH + 2 PROTON cy in the cytosol. _RXN_8506_Vaax, encoded by G-11234 or G-11526 or G-80420 or G-80421 or G-80422 or EG10334.
- Bicarbonate + PROTON cy <-> CO2 + H2O in the cytosol. _RXN0_5224_Vaax, encoded by G-11111 or AT3G01500 or G-43870 or G-43871 or HS05785 or TX72_RS11470 or TX72_RS09430 or TX72_RS01030 or TX72_RS11455 or TX72_RS11460 or TX72_RS11590 or TX72_RS11465 or TX72_RS01040 or TX72_RS01035 or TX72_RS07640 or TX72_RS11390 or TX72_RS10380 or TX72_RS11185 or TX72_RS08620 or TX72_RS08625 or TX72_RS08615 or EG10176 or EG12319.
- UDPglucose + (Gro-P)n-Gro-P-ManNAc-GlcNAc-PP-undecaprenol <-> Teichoic-P-Gro-Glc + UDP + PROTON cy in the cytosol. _TEICHOICSYN5_RXN_Vaax, encoded by BSU35730.
- LFTYTUAZOPRMMI-ZYQOOJPVSA-L + Undecaprenyl diphospho N-acetyl-glucosamine <-> 2-acetamido-4-O-(2-acetamido-2-deoxy-beta-D-mannopyranosyl)-2-deoxy-1-O-{[({[(2Z,6Z,10Z,14Z,18Z,22Z,26Z,30Z,34E,38E)-3,7,11,15,19,23,27,31,35,39,43-undecamethyltetratetraconta-2,6,10,14,18,22,26,30,34,38,42-undecaen-1-yl]oxy}phosphinato)oxy]phosphinato}-alpha-D-glucopyranose + UDP + PROTON cy in the cytosol. _TEICHOICSYN2_RXN_Vaax, encoded by BSU35750 or G-44661 or G-44684.
- 2-acetamido-4-O-(2-acetamido-2-deoxy-beta-D-mannopyranosyl)-2-deoxy-1-O-{[({[(2Z,6Z,10Z,14Z,18Z,22Z,26Z,30Z,34E,38E)-3,7,11,15,19,23,27,31,35,39,43-undecamethyltetratetraconta-2,6,10,14,18,22,26,30,34,38,42-undecaen-1-yl]oxy}phosphinato)oxy]phosphinato}-alpha-D-glucopyranose + CDPglycerol <-> PROTON cy + CPD-5802 + CMP in the cytosol. _TEICHOICSYN3_RXN_Vaax, encoded by BSU35760 or G-44662 or G-44683.
- CPD-5802 + CDPglycerol <-> (Gro-P)n-Gro-P-ManNAc-GlcNAc-PP-undecaprenol + CMP in the cytosol. _TEICHOICSYN4_RXN_Vaax, encoded by BSU35720 or G-44663.
- Trans-Dec-2-enoyl-[acyl-carrier protein] + NADH + PROTON cy <-> Decanoyl-ACP (n-C10:0ACP) + NAD+ in the cytosol. _RXN_9660_Vaax, encoded by G-10792 or G185E-6762 or EG11528.
- PROTON cy + Glycerol 3-phosphate + CTP <-> CDPglycerol + Diphosphate in the cytosol. _2_7_7_39_RXN_Vaax, encoded by BSU35740 or G-44668 or G-44685.
- 6-O-Phosphonosucrose + H2O -> Sucrose + Phosphate in the cytosol. _SUCROSE_PHOSPHATASE_RXN_Vaax, encoded by G-17676 or G-17673.
- Sucrose + Phosphate -> Beta-D-fructose + 1-O-phosphono-alpha-D-glucopyranose in the cytosol. _SUCROSE_PHOSPHORYLASE_RXN_Vaax, encoded by G-9706 or G-9707.
- Beta-D-fructose + ATP -> PROTON cy + Beta-D-Fructose 6-phosphate + ADP in the cytosol. _FRUCTOKINASE_RXN_Vaax, encoded by G-9681 or G-9695 or G-9704 or AT4G29130 or G-9868 or G-9932 or EG11288.
- Sucrose + H2O -> Beta-D-fructose + D-Glucose in the cytosol. _32148_RXN_Vaax, encoded by G-43901 or AT4G09510 or HS01688.
- 2e-06 GDP-D-mannose + 0.000448 Glycogen + 2.6e-05 Sucrose -> Carbohydrates in the cytosol. _BM_Carbohydrates_Vaax, no gene assigned.
- Unsulfurated-Sulfur-Acceptors + L-Cysteine -> L-Alanine + S-sulfanyl-[sulfur acceptor] in the cytosol. _RXN_12588_Vaax, encoded by G6906 or G3O-29283 or BSU29590 or HS01304 or G7325.
- O2 + H2O + Pyridoxamine 5'-phosphate -> Ammonia + Hydrogen peroxide + Pyridoxal 5'-phosphate in the cytosol. _PMPOXI_RXN_Vaax, encoded by G-15540 or YBR035C or HS03105 or EG11487.
- Phosphate + D-Xylulose 5-phosphate -> H2O + Glyceraldehyde 3-phosphate + Acetyl phosphate in the cytosol. _PHOSPHOKETOLASE_RXN_Vaax, encoded by G-9941 or G-9717 or G-9716.
- (4S)-4-hydroxy-2-ketohexanoate <-> Pyruvate + Propanal in the cytosol. _RXN_12735_Vaax, encoded by G-14734 or G-14748 or G185E-7811.
- Pyruvate + L-Valine -> L-Alanine + 3-Methyl-2-oxobutanoate in the cytosol. _VALINE_PYRUVATE_AMINOTRANSFER_RXN_Vaax, encoded by EG10107.
- UDP-D-glucuronate <-> UDPgalacturonate in the cytosol. _UDP_GLUCURONATE_4_EPIMERASE_RXN_Vaax, encoded by AT2G45310 or G-17651.
- 5-Phospho-alpha-D-ribose 1-diphosphate + Uracil -> Diphosphate + UMP in the cytosol. _URACIL_PRIBOSYLTRANS_RXN_Vaax, encoded by YHR128W or AT3G53900 or EG11332.
- UDP-N-acetyl-D-glucosamine + (2Z,6Z,10Z,14Z,18Z,22Z,26Z,30Z,34E,38E)-3,7,11,15,19,23,27,31,35,39,43-undecamethyltetratetraconta-2,6,10,14,18,22,26,30,34,38,42-undecaen-1-yl phosphate <-> Undecaprenyl diphospho N-acetyl-glucosamine + UMP in the cytosol. _GLCNACPTRANS_RXN_Vaax, encoded by BSU35530 or G-17611 or G-44667 or G-44679 or EG10840.
- 2-Hydroxymuconate semialdehyde + H2O -> (2Z)-2-hydroxypenta-2,4-dienoic acid + Formate + PROTON cy in the cytosol. _3719_RXN_Vaax, encoded by G-9776.
- 4-Methylcatechol + O2 -> 2-hydroxy-5-methyl-6-oxohexa-2,4-dienoate + PROTON cy in the cytosol. _RXN_11219_Vaax, encoded by G-8728.
- 2-hydroxy-5-methyl-6-oxohexa-2,4-dienoate + H2O -> (2Z)-2-hydroxyhexa-2,5-dienoate + Formate + PROTON cy in the cytosol. _RXN_20763_Vaax, encoded by G-80435.
- (2Z)-2-hydroxyhexa-2,5-dienoate + H2O -> (4S)-4-hydroxy-2-ketohexanoate in the cytosol. _RXN_20764_Vaax, no gene assigned.
- L-Homoserine + ATP -> PROTON cy + O-Phospho-L-homoserine + ADP in the cytosol. _HOMOSERKIN_RXN_Vaax, encoded by G-80660 or G-1361 or G-11197 or EG10999.
- O-Phospho-L-homoserine + H2O -> Phosphate + L-Threonine in the cytosol. _THRESYN_RXN_Vaax, encoded by G-11198 or EG11000.
- L-Threonine -> (2Z)-2-aminobut-2-enoic acid + H2O + PROTON cy in the cytosol. _RXN_15122_Vaax, encoded by HS05952 or HS06616 or EG10990 or EG10493.
- (2Z)-2-aminobut-2-enoic acid -> 2-iminiobutanoate in the cytosol. _RXN_15121_Vaax, encoded by HS05952 or HS06616 or EG10990 or EG10493 or G-44600 or G-6564 or YAL012W or EG10582 or HS04050.
- TRNA(Thr) + L-Threonine + ATP <-> L-Threonyl-tRNA(Thr) + Diphosphate + AMP in the cytosol. _THREONINE__TRNA_LIGASE_RXN_Vaax, encoded by EG11001.
- ATP + L-Glutamate + 5,6,7,8-tetrahydromethanopterin -> PROTON cy + Tetrahydrosarcinapterin + ADP + Phosphate in the cytosol. _RXN_11103_Vaax, encoded by G-11705.
- cob(II)inamide + a <-> [corrinoid adenosyltranferase]-cob(II)inamide in the cytosol. _RXN_19342_Vaax, encoded by G-10061 or G-11346.
- L-Serine + Acetyl-CoA <-> O-Acetyl-L-serine + CoA in the cytosol. _SERINE_O_ACETTRAN_RXN_Vaax, encoded by AT3G13110 or AT1G55920 or AT5G56760 or G-16007 or EG10187.
- CPD0-1082 + H2O <-> (2S,6R)-2-azaniumyl-6-{[(4R)-4-{[(2S)-2-azaniumylpropanoyl]amino}-4-carboxylatobutanoyl]amino}heptanedioate + D-Alanine in the cytosol. _RXN0_5227_Vaax, encoded by G-55110 or G7147 or G6621.
- ATP + D-Alanine + D-alanine-carrier-protein <-> D-Ala-DltC + AMP + Diphosphate in the cytosol. _RXN_18014_Vaax, encoded by G-44720 or G-44690 or BSU38500 or G-44671 or G-63040.
- ATP + Deamino-NAD+ + L-Glutamine + H2O -> PROTON cy + L-Glutamate + AMP + Diphosphate + NAD+ in the cytosol. _NAD_SYNTH_GLN_RXN_Vaax, encoded by YHR074W or HS10587 or EG10663.
- UDP-N-acetyl-D-glucosamine -> UDP-2-acetamido-2,6-dideoxy-alpha-D-xylo-hex-4-ulose + H2O in the cytosol. _RXN_13252_Vaax, encoded by G-15102 or G-15121 or G-17659 or G-54972.
- UDP-N-acetyl-D-glucosamine -> UDP-2-acetamido-2,6-dideoxy-beta-L-arabino-hex-4-ulose + H2O in the cytosol. _RXN_9998_Vaax, encoded by HP0840 or G-17655 or G-17668 or G-44216.
- UDP-2-acetamido-2,6-dideoxy-beta-L-arabino-hex-4-ulose <-> UDP-2-acetamido-2,6-dideoxy-beta-L-lyxo-hex-4-ulose in the cytosol. _RXN_14759_Vaax, encoded by G-17656 or G-17663.
- CDP + ATP -> CTP + ADP in the cytosol. _CDPKIN_RXN_Vaax, encoded by HS04463 or HS00300 or AT4G09320 or YKL067W or EG10650 or EG10032.